Transport, Inner Membrane in an organism or community that the file does not name (part 1 of 3)
Subsystem of SRR9220717.asm1 (Gibbons-Lab/2021_microbiome_course_data), a genome-scale metabolic model of an organism or community that the file does not name. It holds 401 reactions and 326 genes.
The model file names no subsystems; reactions are grouped by the subsystem or pathway that their identifiers have in BiGG, VMH, KEGG or MetaCyc, so a group may be only a fragment of its pathway.

- 1,2-Diacyl-sn-glycerol (ditetradecanoyl, n-C14:0) [periplasm] -> 1,2-Diacyl-sn-glycerol (ditetradecanoyl, n-C14:0) [cytosol]. 1,2 diacylglycerol transport via flipping (periplasm to cytoplasm, n-C14:0), no gene assigned.
- 1,2-Diacyl-sn-glycerol (dihexadecanoyl, n-C16:0) [periplasm] -> 1,2-Diacyl-sn-glycerol (dihexadecanoyl, n-C16:0) [cytosol]. 1,2 diacylglycerol transport via flipping (periplasm to cytoplasm, n-C16:0), no gene assigned.
- 1,2-Diacyl-sn-glycerol (dioctadecanoyl, n-C18:0) [periplasm] -> 1,2-Diacyl-sn-glycerol (dioctadecanoyl, n-C18:0) [cytosol]. 1,2 diacylglycerol transport via flipping (periplasm to cytoplasm, n-C18:0), no gene assigned.
- 1,2-Diacyl-sn-glycerol (dioctadec-11-enoyl, n-C18:1) [periplasm] -> 1,2-Diacyl-sn-glycerol (dioctadec-11-enoyl, n-C18:1) [cytosol]. 1,2 diacylglycerol transport via flipping (periplasm to cytoplasm, n-C18:1), no gene assigned.
- (R)-Propane-1,2-diol [periplasm] <-> (R)-Propane-1,2-diol [cytosol]. (R)-Propane-1,2-diol facilitated transport (periplasm), encoded by k141_172_94.
- (S)-Propane-1,2-diol [periplasm] <-> (S)-Propane-1,2-diol [cytosol]. (S)-Propane-1,2-diol facilitated transport (periplasm), encoded by k141_172_94.
- 1,4-alpha-D-glucan [periplasm] + ATP [cytosol] + H2O [cytosol] -> 1,4-alpha-D-glucan [cytosol] + ADP [cytosol] + H+ [cytosol] + Phosphate [cytosol]. 1,4-alpha-D-glucan transport via ABC system (periplasm), encoded by k141_118_27 and k141_118_28 and k141_118_29 and k141_118_30.
- 2,3-diaminopropionate [periplasm] + H+ [periplasm] -> 2,3-diaminopropionate [cytosol] + H+ [cytosol]. 2,3-diaminopropionate transport in via proton symport, no gene assigned.
- 2,5-diketo-D-gluconate [periplasm] + H+ [periplasm] -> 2,5-diketo-D-gluconate [cytosol] + H+ [cytosol]. 2 5 diketo D gluconate transport via proton symport  reversible  periplasm, no gene assigned.
- 2-dodecanoyl-sn-glycerol 3-phosphate [periplasm] -> 2-dodecanoyl-sn-glycerol 3-phosphate [cytosol]. 2-Acyl-sn-glycero-3-phosphatidate (n-C12:0) transporter via facilitated diffusion (periplasm), encoded by k141_141_165.
- 2-tetradec-7-enoyl-sn-glycerol 3-phosphate [periplasm] -> 2-tetradec-7-enoyl-sn-glycerol 3-phosphate [cytosol]. 2-Acyl-sn-glycero-3-phosphatidate (n-C14:1) transporter via facilitated diffusion (periplasm), encoded by k141_141_165.
- 2-hexadec-9-enoyl-sn-glycerol 3-phosphate [periplasm] -> 2-hexadec-9-enoyl-sn-glycerol 3-phosphate [cytosol]. 2-Acyl-sn-glycero-3-phosphatidate (n-C16:1) transporter via facilitated diffusion (periplasm), encoded by k141_141_165.
- 2-Acyl-sn-glycero-3-phosphoethanolamine (n-C12:0) [periplasm] -> 2-Acyl-sn-glycero-3-phosphoethanolamine (n-C12:0) [cytosol]. 2-Acyl-sn-glycero-3-phosphoethanolamine (n-C12:0) transporter via facilitated diffusion (periplasm), encoded by k141_141_165.
- 2-Acyl-sn-glycero-3-phosphoethanolamine (n-C14:0) [periplasm] -> 2-Acyl-sn-glycero-3-phosphoethanolamine (n-C14:0) [cytosol]. 2-Acyl-sn-glycero-3-phosphoethanolamine (n-C14:0) transporter via facilitated diffusion (periplasm), encoded by k141_141_165.
- 2-Acyl-sn-glycero-3-phosphoethanolamine (n-C14:1) [periplasm] -> 2-Acyl-sn-glycero-3-phosphoethanolamine (n-C14:1) [cytosol]. 2-Acyl-sn-glycero-3-phosphoethanolamine (n-C14:1) transporter via facilitated diffusion (periplasm), encoded by k141_141_165.
- 2-Acyl-sn-glycero-3-phosphoethanolamine (n-C16:0) [periplasm] -> 2-Acyl-sn-glycero-3-phosphoethanolamine (n-C16:0) [cytosol]. 2-Acyl-sn-glycero-3-phosphoethanolamine (n-C16:0) transporter via facilitated diffusion (periplasm), encoded by k141_141_165.
- 2-Acyl-sn-glycero-3-phosphoethanolamine (n-C16:1) [periplasm] -> 2-Acyl-sn-glycero-3-phosphoethanolamine (n-C16:1) [cytosol]. 2-Acyl-sn-glycero-3-phosphoethanolamine (n-C16:1) transporter via facilitated diffusion (periplasm), encoded by k141_141_165.
- 2-Acyl-sn-glycero-3-phosphoethanolamine (n-C18:0) [periplasm] -> 2-Acyl-sn-glycero-3-phosphoethanolamine (n-C18:0) [cytosol]. 2-Acyl-sn-glycero-3-phosphoethanolamine (n-C18:0) transporter via facilitated diffusion (periplasm), encoded by k141_141_165.
- 2-Acyl-sn-glycero-3-phosphoethanolamine (n-C18:1) [periplasm] -> 2-Acyl-sn-glycero-3-phosphoethanolamine (n-C18:1) [cytosol]. 2-Acyl-sn-glycero-3-phosphoethanolamine (n-C18:1) transporter via facilitated diffusion (periplasm), encoded by k141_141_165.
- 2-Acyl-sn-glycero-3-phosphoglycerol (n-C12:0) [periplasm] -> 2-Acyl-sn-glycero-3-phosphoglycerol (n-C12:0) [cytosol]. 2-Acyl-sn-glycero-3-phosphoglycerol (n-C12:0) transporter via facilitated diffusion (periplasm), encoded by k141_141_165.
- 2-Acyl-sn-glycero-3-phosphoglycerol (n-C14:0) [periplasm] -> 2-Acyl-sn-glycero-3-phosphoglycerol (n-C14:0) [cytosol]. 2-Acyl-sn-glycero-3-phosphoglycerol (n-C14:0) transporter via facilitated diffusion (periplasm), encoded by k141_141_165.
- 2-Acyl-sn-glycero-3-phosphoglycerol (n-C14:1) [periplasm] -> 2-Acyl-sn-glycero-3-phosphoglycerol (n-C14:1) [cytosol]. 2-Acyl-sn-glycero-3-phosphoglycerol (n-C14:1) transporter via facilitated diffusion (periplasm), encoded by k141_141_165.
- 2-Acyl-sn-glycero-3-phosphoglycerol (n-C16:0) [periplasm] -> 2-Acyl-sn-glycero-3-phosphoglycerol (n-C16:0) [cytosol]. 2-Acyl-sn-glycero-3-phosphoglycerol (n-C16:0) transporter via facilitated diffusion (periplasm), encoded by k141_141_165.
- 2-Acyl-sn-glycero-3-phosphoglycerol (n-C16:1) [periplasm] -> 2-Acyl-sn-glycero-3-phosphoglycerol (n-C16:1) [cytosol]. 2-Acyl-sn-glycero-3-phosphoglycerol (n-C16:1) transporter via facilitated diffusion (periplasm), encoded by k141_141_165.
- 2-Acyl-sn-glycero-3-phosphoglycerol (n-C18:0) [periplasm] -> 2-Acyl-sn-glycero-3-phosphoglycerol (n-C18:0) [cytosol]. 2-Acyl-sn-glycero-3-phosphoglycerol (n-C18:0) transporter via facilitated diffusion (periplasm), encoded by k141_141_165.
- 2-Acyl-sn-glycero-3-phosphoglycerol (n-C18:1) [periplasm] -> 2-Acyl-sn-glycero-3-phosphoglycerol (n-C18:1) [cytosol]. 2-Acyl-sn-glycero-3-phosphoglycerol (n-C18:1) transporter via facilitated diffusion (periplasm), encoded by k141_141_165.
- 2-Dehydro-D-gluconate [periplasm] + H+ [periplasm] -> 2-Dehydro-D-gluconate [cytosol] + H+ [cytosol]. 2 ketogluconate transporter, encoded by k141_112_27.
- D-Glycerate 2-phosphate [periplasm] + Phosphate [cytosol] -> D-Glycerate 2-phosphate [cytosol] + Phosphate [periplasm]. D Glycerate 2 phosphate phosphate antiporter periplasm, encoded by k141_138_175.
- 3-Methylbutanoic acid [periplasm] + H+ [periplasm] -> 3-Methylbutanoic acid [cytosol] + H+ [cytosol]. H+/Isovalerate symport (periplasm), encoded by k141_118_62.
- 3-Methylbutanoic acid [periplasm] + Sodium [periplasm] -> 3-Methylbutanoic acid [cytosol] + Sodium [cytosol]. Na+/Isovalerate symport (periplasm), encoded by k141_118_62.
- 3-Oxoadipate [periplasm] + H+ [periplasm] -> 3-Oxoadipate [cytosol] + H+ [cytosol]. 3OXOADPt LPAREN pp RPAREN, encoded by k141_24_1.
- 3-Phospho-D-glycerate [periplasm] + Phosphate [cytosol] -> 3-Phospho-D-glycerate [cytosol] + Phosphate [periplasm]. 3 Phospho D glycerate phosphate antiporter periplasm, encoded by k141_138_175.
- 4-aminobenzoyl-glutamate [periplasm] + H+ [periplasm] -> 4-aminobenzoyl-glutamate [cytosol] + H+ [cytosol]. P-aminobenzoyl glutamate:H+ symporter, encoded by k141_30_74.
- 4-Hydroxyphenylacetate [periplasm] + H+ [periplasm] -> 4-Hydroxyphenylacetate [cytosol] + H+ [cytosol]. 4 hydroxyphenylacetate transport in via proton symport periplasm, encoded by k141_64_32.
- 4 Hydroxyphenylacetic acid C8H8O3 [periplasm] + H+ [periplasm] -> 4 Hydroxyphenylacetic acid C8H8O3 [cytosol] + H+ [cytosol]. 4 hydroxyphenylacetate transport in via proton symport periplasm, encoded by k141_64_32.
- 4-Hydroxy-L-threonine [periplasm] + H+ [periplasm] -> 4-Hydroxy-L-threonine [cytosol] + H+ [cytosol]. 4-hydroxy-L-threonine transport, encoded by k141_195_103.
- 5-Dehydro-D-gluconate [periplasm] + H+ [periplasm] -> 5-Dehydro-D-gluconate [cytosol] + H+ [cytosol]. 5-Dehydro-D-gluconate transport via proton symport, reversible (periplasm), encoded by k141_36_9.
- 5-Methylthio-D-ribose [periplasm] + H+ [periplasm] -> 5-Methylthio-D-ribose [cytosol] + H+ [cytosol]. 5-Methylthio-D-ribose transport via proton symport (periplasm), no gene assigned.
- Acetoacetate [periplasm] + H+ [periplasm] -> Acetoacetate [cytosol] + H+ [cytosol]. Acetoacetate transport via proton symport  (periplasm), encoded by k141_138_156.
- Acetaldehyde [periplasm] <-> Acetaldehyde [cytosol]. Acetaldehyde reversible transport (periplasm), spontaneous (no gene).
- N-Acetylneuraminate [periplasm] + H+ [periplasm] -> N-Acetylneuraminate [cytosol] + H+ [cytosol]. N-acetylneuraminate proton symport (periplasm), encoded by k141_195_201.
- Cis-Aconitate [periplasm] + Sodium [periplasm] -> Cis-Aconitate [cytosol] + Sodium [cytosol]. Citrate transport via sodium symport  periplasm, no gene assigned.
- O-Acetyl-L-serine [cytosol] -> O-Acetyl-L-serine [periplasm]. O-Acetyl-L-serine export via facilitated transport, encoded by k141_126_14 or k141_24_10.
- Acetate [periplasm] + H+ [periplasm] -> Acetate [cytosol] + H+ [cytosol]. Acetate reversible transport via proton symport (periplasm), encoded by k141_118_62 or k141_193_38.
- Acetate [periplasm] + Sodium [periplasm] -> Acetate [cytosol] + Sodium [cytosol]. Na+/Acetate symport (periplasm), encoded by k141_118_62.
- Acetate [periplasm] + 2 H+ [periplasm] -> Acetate [cytosol] + 2 H+ [cytosol]. Acetate transport in via proton symport, encoded by k141_26_8.
- Adenine [periplasm] + H+ [periplasm] -> Adenine [cytosol] + H+ [cytosol]. Adenine transport via proton symport (reversible) (periplasm), encoded by k141_112_49 or k141_121_3 or k141_27_17.
- Adenosine [periplasm] + H+ [periplasm] -> Adenosine [cytosol] + H+ [cytosol]. Adenosine transport in via proton symport (periplasm), encoded by k141_136_5 or k141_141_11.
- 2-Aminoethylphosphonate [periplasm] + ATP [cytosol] + H2O [cytosol] -> 2-Aminoethylphosphonate [cytosol] + ADP [cytosol] + H+ [cytosol] + Phosphate [cytosol]. AEP transport via ABC system periplasm, encoded by k141_102_78 or (k141_193_93 and k141_217_58) or (k141_118_94 and k141_118_95 and k141_118_96).
- Aminoimidazole-riboside [periplasm] <-> Aminoimidazole-riboside [cytosol]. Aminoimidazole riboside facilitated transport periplasm, no gene assigned.
- 2-Oxoglutarate [periplasm] + H+ [periplasm] -> 2-Oxoglutarate [cytosol] + H+ [cytosol]. 2-oxoglutarate reversible transport via symport (periplasm), encoded by k141_24_1.
- D-Alanyl-D-alanine [periplasm] + ATP [cytosol] + H2O [cytosol] -> ADP [cytosol] + D-Alanyl-D-alanine [cytosol] + H+ [cytosol] + Phosphate [cytosol]. D-alanyl-D-alanine (DalaDala) transport via ABC system (periplasm), encoded by (k141_25_10 and k141_25_11 and k141_25_7 and k141_25_9) or (k141_25_10 and k141_25_11 and k141_25_7 and k141_25_8 and k141_25_9) or (k141_26_24 and k141_26_25 and k141_26_26 and k141_26_27 and k141_26_28).
- Allantoin [periplasm] + H+ [periplasm] -> Allantoin [cytosol] + H+ [cytosol]. Allantoin transport in via proton symport (periplasm), encoded by k141_186_2.
- D-Allose [periplasm] + ATP [cytosol] + H2O [cytosol] -> ADP [cytosol] + D-Allose [cytosol] + H+ [cytosol] + Phosphate [cytosol]. D-allose transport via ABC system (periplasm), encoded by k141_112_85 and k141_112_86 and k141_138_82.
- Ampicillin [periplasm] -> Ampicillin [cytosol]. Ampicilin transport  periplasm, no gene assigned.
- L-Asparagine [periplasm] + H+ [periplasm] -> L-Asparagine [cytosol] + H+ [cytosol]. L-asparagine reversible transport via proton symport (periplasm), encoded by k141_30_144.
- Arsenite [cytosol] + ATP [cytosol] + H2O [cytosol] -> ADP [cytosol] + Arsenite [periplasm] + H+ [cytosol] + Phosphate [cytosol]. Arsenite efflux via ATP hydrolysis (periplasm) (EC 3.6.3.16), encoded by k141_48_27.
- Arsenate [periplasm] + H+ [periplasm] -> Arsenate [cytosol] + H+ [cytosol]. Arsenate reversible transport via symport (periplasm), encoded by k141_127_59 or k141_48_39.
- L-Aspartate [periplasm] + ATP [cytosol] + H2O [cytosol] -> ADP [cytosol] + L-Aspartate [cytosol] + H+ [cytosol] + Phosphate [cytosol]. L-aspartate transport via ABC system (periplasm) (EC 3.6.3.21), encoded by (k141_195_245 and k141_195_246 and k141_195_247 and k141_195_248) or (k141_212_79 and k141_212_80 and k141_212_81 and k141_212_82).
- L-Aspartate [periplasm] <-> L-Aspartate [cytosol]. L-aspartate uptake via facillitated diffusion, encoded by k141_54_29.
- L-Aspartate [periplasm] + Succinate [cytosol] <-> L-Aspartate [cytosol] + Succinate [periplasm]. Succinate:aspartate antiporter (periplasm), encoded by k141_118_114 or k141_118_129 or k141_212_112.
- Succinate [periplasm] <-> Succinate [cytosol]. Succinate transport via diffusion in (periplasm), encoded by k141_54_29.
- Citrate [periplasm] + Succinate [cytosol] -> Citrate [cytosol] + Succinate [periplasm]. Citrate transport via succinate antiport (periplasm), encoded by k141_212_121.
- 2 H+ [periplasm] + Succinate [periplasm] -> 2 H+ [cytosol] + Succinate [cytosol]. Succinate transport via proton symport (2 H) (periplasm), encoded by k141_193_38 or k141_26_8.
- Fumarate [periplasm] + Succinate [cytosol] <-> Fumarate [cytosol] + Succinate [periplasm]. Succinate:fumarate antiporter (periplasm), encoded by k141_118_114 or k141_118_129 or k141_212_112.
- Fumarate [periplasm] <-> Fumarate [cytosol]. Fumarate transport via diffusion in (periplasm), encoded by k141_54_29.
- 3 H+ [periplasm] + Succinate [periplasm] -> 3 H+ [cytosol] + Succinate [cytosol]. Succintate transport via proton symport (3 H) (periplasm), encoded by k141_118_114 or k141_118_129.
- L-Malate [periplasm] + Succinate [cytosol] <-> L-Malate [cytosol] + Succinate [periplasm]. Succinate:malate antiporter (periplasm), encoded by k141_118_114 or k141_118_129 or k141_212_112.
- Succinate [cytosol] + D-tartrate [periplasm] <-> Succinate [periplasm] + D-tartrate [cytosol]. Succinate:D-tartrate antiporter (periplasm), encoded by k141_118_114.
- Succinate [cytosol] + L-tartrate [periplasm] <-> Succinate [periplasm] + L-tartrate [cytosol]. Tartrate/succinate antiporter (periplasm), encoded by k141_195_53.
- L-Aspartate [periplasm] + 2 H+ [periplasm] -> L-Aspartate [cytosol] + 2 H+ [cytosol]. Aspartate transport via proton symport (2 H) (periplasm), encoded by k141_26_8.
- L-Aspartate [periplasm] + 3 H+ [periplasm] -> L-Aspartate [cytosol] + 3 H+ [cytosol]. L-asparate transport via proton symport (3 H) (periplasm), encoded by k141_118_114 or k141_118_129.
- L-Aspartate [periplasm] + H+ [periplasm] -> L-Aspartate [cytosol] + H+ [cytosol]. L-aspartate transport in via proton symport (periplasm), encoded by k141_118_72.
- Beta-Alanine [periplasm] + H+ [periplasm] -> Beta-Alanine [cytosol] + H+ [cytosol]. Beta-alanine transport in via proton symport (periplasm), encoded by k141_141_335 or k141_179_51 or k141_36_62.
- ATP [cytosol] + Butanesulfonate [periplasm] + H2O [cytosol] -> ADP [cytosol] + Butanesulfonate [cytosol] + H+ [cytosol] + Phosphate [cytosol]. Butanesulfonate transport via ABC system (periplasm), encoded by k141_142_124 or k141_190_125 or (k141_142_124 and k141_142_127) or (k141_190_124 and k141_190_125) or (k141_142_124 and k141_142_126 and k141_142_127) or (k141_190_124 and k141_190_125 and k141_190_126).
- Butyrate (n-C4:0) [periplasm] + H+ [periplasm] -> Butyrate (n-C4:0) [cytosol] + H+ [cytosol]. Butyrate transport via proton symport, reversible (periplasm), encoded by k141_118_62 or k141_138_156.
- Butyrate (n-C4:0) [periplasm] + Sodium [periplasm] -> Butyrate (n-C4:0) [cytosol] + Sodium [cytosol]. Butyrate transport via sodium symport (periplasm), encoded by k141_118_62.
- Benzoate [periplasm] + H+ [periplasm] -> Benzoate [cytosol] + H+ [cytosol]. Benzoate transport in via proton symport (periplasm), encoded by k141_190_134.
- Benzoate [periplasm] + 2 H+ [periplasm] -> Benzoate [cytosol] + 2 H+ [cytosol]. Benzoate transport in via proton symport  2H, encoded by k141_26_8.
- ATP [cytosol] + Calcium [periplasm] + H2O [cytosol] -> ADP [cytosol] + Calcium [cytosol] + H+ [cytosol] + Phosphate [cytosol]. Calcium transport via ABC system (periplasm) (EC 3.6.3.8), encoded by k141_36_31.
- ATP [cytosol] + Cys Gly [periplasm] + H2O [cytosol] -> ADP [cytosol] + Cys Gly [cytosol] + H+ [cytosol] + Phosphate [cytosol]. L-Cysteinylglycine (Cys-Gly) transport via ABC system (periplasm), encoded by k141_26_24 and k141_26_25 and k141_26_26 and k141_26_27 and k141_26_28.
- Citrate [periplasm] + H+ [periplasm] -> Citrate [cytosol] + H+ [cytosol]. Citrate proton symport periplasm, encoded by k141_215_376 or k141_24_1.
- Chloramphenicol [periplasm] -> Chloramphenicol [cytosol]. Chloramphenicol transport via diffusion  periplasm to cytosol, no gene assigned.
- CO2 [periplasm] <-> CO2 [cytosol]. CO2 transporter via diffusion (periplasm), spontaneous (no gene).
- ATP [cytosol] + Coprogen [periplasm] + H2O [cytosol] -> ADP [cytosol] + Coprogen [cytosol] + H+ [cytosol] + Phosphate [cytosol]. Coprogen transport via ABC system (periplasm), encoded by k141_193_175 and k141_193_176 and k141_193_177.
- Creatine cytosol [periplasm] + H+ [periplasm] -> Creatine cytosol [cytosol] + H+ [cytosol]. Creatine transport via proton symport  reversible  periplasm, encoded by k141_118_101.
- ATP [cytosol] + L-Carnitine [periplasm] + H2O [cytosol] -> ADP [cytosol] + L-Carnitine [cytosol] + H+ [cytosol] + Phosphate [cytosol]. L-carnitine transport via ABC system (periplasm), encoded by (k141_138_62 and k141_138_63) or (k141_141_317 and k141_141_318) or (k141_141_316 and k141_141_317 and k141_141_318).
- L-Carnitine [periplasm] + H+ [periplasm] -> L-Carnitine [cytosol] + H+ [cytosol]. L-carnitine outward transport (H+ antiport), encoded by k141_118_101.
- L-Carnitine [periplasm] + Gamma-butyrobetaine [cytosol] -> L-Carnitine [cytosol] + Gamma-butyrobetaine [periplasm]. Carnitine/butyrobetaine antiporter (periplasm), encoded by k141_193_68.
- Cytosine [periplasm] + H+ [periplasm] -> Cytosine [cytosol] + H+ [cytosol]. Cytosine transport in via proton symport (periplasm), encoded by k141_190_151.
- ATP [cytosol] + Crotonobetaine [periplasm] + H2O [cytosol] -> ADP [cytosol] + Crotonobetaine [cytosol] + H+ [cytosol] + Phosphate [cytosol]. Crotonobetaine transport via ABC system (periplasm), encoded by k141_141_316 and k141_141_317 and k141_141_318.
- Crotonobetaine [periplasm] + H+ [periplasm] <-> Crotonobetaine [cytosol] + H+ [cytosol]. Cronobetaine outward transport (H+ antiport), encoded by k141_118_101.
- ATP [cytosol] + Copper [periplasm] + H2O [cytosol] -> ADP [cytosol] + Copper [cytosol] + H+ [cytosol] + Phosphate [cytosol]. Copper transport via ABC system (periplasm) (EC 3.6.3.4), encoded by k141_190_11 or (k141_215_252 and k141_54_87).
- Hydrogen cyanide [periplasm] + H+ [periplasm] -> Hydrogen cyanide [cytosol] + H+ [cytosol]. Cyanate transport via proton symport  periplasm, encoded by k141_190_146 or k141_215_178.
- Cyanate [periplasm] + H+ [periplasm] -> Cyanate [cytosol] + H+ [cytosol]. Cyanate transport via proton symport (periplasm), encoded by k141_190_146.
- ATP [cytosol] + D-Cysteine [periplasm] + H2O [cytosol] -> ADP [cytosol] + D-Cysteine [cytosol] + H+ [cytosol] + Phosphate [cytosol]. D-cysteine uptake via ABC system (periplasm), no gene assigned.
- Cytidine [periplasm] + H+ [periplasm] -> Cytidine [cytosol] + H+ [cytosol]. Cytidine transport in via proton symport (periplasm), encoded by k141_136_5 or k141_141_11.
- Carbon monoxide [periplasm] <-> Carbon monoxide [cytosol]. Co transport via diffusion (periplasm to cytosol), spontaneous (no gene).
- Deoxyadenosine [periplasm] + H+ [periplasm] -> Deoxyadenosine [cytosol] + H+ [cytosol]. Deoxyadenosine transport in via proton symport (periplasm), encoded by k141_136_5 or k141_141_11.
- D-Alanine [periplasm] + ATP [cytosol] + H2O [cytosol] -> ADP [cytosol] + D-Alanine [cytosol] + H+ [cytosol] + Phosphate [cytosol]. D-alanine transport via ABC peptide transporter, encoded by k141_48_100 and k141_48_94 and k141_48_97 and k141_48_98 and k141_48_99.
- D-Alanine [periplasm] + H+ [periplasm] -> D-Alanine [cytosol] + H+ [cytosol]. D-alanine transport in via proton symport (periplasm), encoded by k141_179_51 or k141_36_62.
- Meso-2,6-Diaminoheptanedioate [periplasm] + ATP [cytosol] + H2O [cytosol] -> Meso-2,6-Diaminoheptanedioate [cytosol] + ADP [cytosol] + H+ [cytosol] + Phosphate [cytosol]. M-diaminopimelic acid ABC transport (periplasm), encoded by k141_215_306.
- Deoxycytidine [periplasm] + H+ [periplasm] -> Deoxycytidine [cytosol] + H+ [cytosol]. Deoxycytidine transport in via proton symport (periplasm), encoded by k141_136_5 or k141_141_11.
- 2-Dehydro-3-deoxy-D-gluconate [periplasm] + H+ [periplasm] -> 2-Dehydro-3-deoxy-D-gluconate [cytosol] + H+ [cytosol]. 2-dehydro-3-deoxy-D-gluconate transport via proton symport, reversible (periplasm), encoded by k141_172_38.
- Deoxyguanosine [periplasm] + H+ [periplasm] -> Deoxyguanosine [cytosol] + H+ [cytosol]. Deoxyguanosine transport in via proton symport (periplasm), encoded by k141_141_11.
- Dihydroxyacetone [periplasm] <-> Dihydroxyacetone [cytosol]. Dihydroxyacetone transport via facilitated diffusion (periplasm), no gene assigned.
- Deoxyinosine [periplasm] + H+ [periplasm] -> Deoxyinosine [cytosol] + H+ [cytosol]. Deoxyinosine transport in via proton symport (periplasm), encoded by k141_141_11.
- Deoxyribose [periplasm] + H+ [periplasm] -> Deoxyribose [cytosol] + H+ [cytosol]. Deoxy D ribose transport via proton symport periplasm, encoded by k141_141_197.
- H+ [periplasm] + D-Serine [periplasm] -> H+ [cytosol] + D-Serine [cytosol]. D-serine transport in via proton symport (periplasm), encoded by k141_179_51 or k141_36_62.
- Deoxyuridine [periplasm] + H+ [periplasm] -> Deoxyuridine [cytosol] + H+ [cytosol]. Deoxyuridine transport in via proton symport (periplasm), encoded by k141_136_5 or k141_141_11.
- D-Xylonate [periplasm] <-> D-Xylonate [cytosol]. D-xylonate reversible tranposrt (periplasm), no gene assigned.
- 1-deoxy-D-xylulose [periplasm] + H+ [periplasm] -> 1-deoxy-D-xylulose [cytosol] + H+ [cytosol]. 1-deoxy-d-xyluose transport, no gene assigned.
- H+ [periplasm] + D-Lactate [periplasm] -> H+ [cytosol] + D-Lactate [cytosol]. D-lactate transport via proton symport (periplasm), encoded by k141_127_40 or k141_41_58.
- Ethanolamine [periplasm] + H+ [periplasm] -> Ethanolamine [cytosol] + H+ [cytosol]. Ethanolamine transport in via proton symport, encoded by k141_102_57.
- ATP [cytosol] + Ethanesulfonate [periplasm] + H2O [cytosol] -> ADP [cytosol] + Ethanesulfonate [cytosol] + H+ [cytosol] + Phosphate [cytosol]. Ethanesulfonate transport via ABC system (periplasm), encoded by k141_142_124 or k141_190_125 or (k141_142_124 and k141_142_127) or (k141_190_124 and k141_190_125) or (k141_142_124 and k141_142_126 and k141_142_127) or (k141_190_124 and k141_190_125 and k141_190_126).
- Ethanol [periplasm] <-> Ethanol [cytosol]. Ethanol reversible transport via diffusion (periplasm), spontaneous (no gene).
- D-Fructose 6-phosphate [periplasm] + 2 Phosphate [cytosol] -> D-Fructose 6-phosphate [cytosol] + 2 Phosphate [periplasm]. Fructose-6-phosphate transport via phosphate antiport (periplasm), encoded by k141_112_1.
- ATP [cytosol] + Butyrate (n-C4:0) [periplasm] + CoA [cytosol] + H+ [periplasm] -> AMP [cytosol] + Butanoyl-CoA [cytosol] + H+ [cytosol] + Diphosphate [cytosol]. Fatty-acid--CoA ligase (butanoate transport via vectoral Co-A coupling), encoded by k141_193_65.
- 3-Methylbutanoic acid [periplasm] + ATP [cytosol] + CoA [cytosol] + H+ [periplasm] -> AMP [cytosol] + H+ [cytosol] + Isovaleryl-CoA [cytosol] + Diphosphate [cytosol]. Fatty-acid--CoA ligase (isovalerate transport via vectoral Co-A coupling), encoded by k141_193_65.
- ATP [cytosol] + CoA [cytosol] + H+ [periplasm] + Pentanoate [periplasm] -> AMP [cytosol] + H+ [cytosol] + Diphosphate [cytosol] + Pentanoyl-CoA [cytosol]. Fatty-acid--CoA ligase (pentanoate / valerate transport via vectoral Co-A coupling), encoded by k141_193_65 or k141_215_193 or k141_215_91.
- FAD [cytosol] -> FAD [periplasm]. FAD transporter, periplasm, encoded by k141_215_379.
- Formaldehyde [periplasm] <-> Formaldehyde [cytosol]. Formaldehyde transport via diffusion (periplasm), spontaneous (no gene).
- Iron (Fe3+) [periplasm] + GTP [cytosol] + H2O [cytosol] -> Iron (Fe3+) [cytosol] + GDP [cytosol] + H+ [cytosol] + Phosphate [cytosol]. Iron (III) transport via ABC system (GTP) (periplasm), encoded by k141_48_148.
- ATP [cytosol] + Enterochelin [cytosol] + H2O [cytosol] -> ADP [cytosol] + Enterochelin [periplasm] + H+ [cytosol] + Phosphate [cytosol]. Enterochelin transport2 via ABC system periplasm, encoded by k141_190_45 or k141_217_116.
- Enterochelin [cytosol] + H+ [periplasm] -> Enterochelin [periplasm] + H+ [cytosol]. Enterochelin transport (secretion), encoded by k141_212_142.
- FMN C17H19N4O9P [cytosol] -> FMN C17H19N4O9P [periplasm]. FMN transporter, periplasm, encoded by k141_215_379.
- Formamide [cytosol] <-> Formamide [periplasm]. Formamide transport, no gene assigned.
- D-Fructuronate [periplasm] + H+ [periplasm] -> D-Fructuronate [cytosol] + H+ [cytosol]. D-fructuronate transport via proton symport, reversible (periplasm), encoded by k141_64_69.
- L-Fucose [periplasm] + H+ [periplasm] -> L-Fucose [cytosol] + H+ [cytosol]. L-fucose transport via proton symport (periplasm), encoded by k141_141_197.
- Fumarate [periplasm] + 2 H+ [periplasm] -> Fumarate [cytosol] + 2 H+ [cytosol]. Fumarate transport via proton symport (2 H) (periplasm), encoded by k141_26_8.
- Fumarate [periplasm] + 3 H+ [periplasm] -> Fumarate [cytosol] + 3 H+ [cytosol]. Fumarate transport via proton symport (3 H) (periplasm), encoded by k141_118_114 or k141_118_129 or k141_212_112.
- ATP [cytosol] + Sn-Glycero-3-phosphocholine [periplasm] + H2O [cytosol] -> ADP [cytosol] + Sn-Glycero-3-phosphocholine [cytosol] + H+ [cytosol] + Phosphate [cytosol]. Sn-glycerol-3-phosphocholine transport via ABC system (periplasm), encoded by k141_48_101 and k141_48_102 and k141_48_103 and k141_48_104.
- ATP [cytosol] + Sn-Glycero-3-phosphoethanolamine [periplasm] + H2O [cytosol] -> ADP [cytosol] + Sn-Glycero-3-phosphoethanolamine [cytosol] + H+ [cytosol] + Phosphate [cytosol]. Sn-glycerol-3-phosphoethanolamine transport via ABC system (periplasm), encoded by k141_48_101 and k141_48_102 and k141_48_103 and k141_48_104.
- ATP [cytosol] + Glycerophosphoglycerol [periplasm] + H2O [cytosol] -> ADP [cytosol] + Glycerophosphoglycerol [cytosol] + H+ [cytosol] + Phosphate [cytosol]. Sn-glycerol-3-phosphoglycerol transport via ABC system (periplasm), encoded by k141_48_101 and k141_48_102 and k141_48_103 and k141_48_104.
- ATP [cytosol] + Sn-Glycero-3-phospho-1-inositol [periplasm] + H2O [cytosol] -> ADP [cytosol] + Sn-Glycero-3-phospho-1-inositol [cytosol] + H+ [cytosol] + Phosphate [cytosol]. Sn-glycerol-3-phosphoethanolamine transport via ABC system (periplasm), encoded by k141_48_101 and k141_48_102 and k141_48_103 and k141_48_104.
- ATP [cytosol] + Glycerophosphoserine [periplasm] + H2O [cytosol] -> ADP [cytosol] + Glycerophosphoserine [cytosol] + H+ [cytosol] + Phosphate [cytosol]. Sn-glycerol-3-phosphoserine transport via ABC system (periplasm), encoded by k141_48_101 and k141_48_102 and k141_48_103 and k141_48_104.
- D-Glucose 6-phosphate [periplasm] + 2 Phosphate [cytosol] -> D-Glucose 6-phosphate [cytosol] + 2 Phosphate [periplasm]. Glucose-6-phosphate transport via phosphate antiport (periplasm), encoded by k141_112_1.
- L-Galactonate [periplasm] + H+ [periplasm] -> L-Galactonate [cytosol] + H+ [cytosol]. L-galactonate transport via proton symport (periplasm), encoded by k141_64_22.
- D-Galactonate [periplasm] + H+ [periplasm] -> D-Galactonate [cytosol] + H+ [cytosol]. D-galactonate transport via proton symport (periplasm), encoded by k141_112_27.
- D-Galactarate [periplasm] + H+ [periplasm] -> D-Galactarate [cytosol] + H+ [cytosol]. D-galactarte transport via proton symport, reversible (periplasm), encoded by k141_112_27 or k141_138_182 or k141_141_209 or k141_195_112.
- D-Galacturonate [periplasm] + H+ [periplasm] -> D-Galacturonate [cytosol] + H+ [cytosol]. D-galacturonate transport via proton symport, reversible (periplasm), encoded by k141_195_82 or (k141_141_20 and k141_141_22).
- ATP [cytosol] + D-Galactose [periplasm] + H2O [cytosol] -> ADP [cytosol] + D-Galactose [cytosol] + H+ [cytosol] + Phosphate [cytosol]. D-galactose transport via ABC system (periplasm) (EC 3.6.3.17), encoded by (k141_138_81 and k141_138_82 and k141_138_83) or (k141_36_42 and k141_36_43 and k141_36_45) or (k141_36_42 and k141_36_43 and k141_36_44 and k141_36_45).
- D-Galactose [periplasm] + H+ [periplasm] -> D-Galactose [cytosol] + H+ [cytosol]. D-galactose transport in via proton symport (periplasm), encoded by k141_141_35.
- D-Glucosamine 6-phosphate [periplasm] + 2 Phosphate [cytosol] -> D-Glucosamine 6-phosphate [cytosol] + 2 Phosphate [periplasm]. D-Glucosamine 6-phosphate transport via phosphate antiport (periplasm), encoded by k141_112_1.
- D-Gluconate [periplasm] + H+ [periplasm] -> D-Gluconate [cytosol] + H+ [cytosol]. D-gluconate transport via proton symport, reversible (periplasm), encoded by k141_36_9 or k141_48_116 or k141_48_141 or k141_64_69.
- D-Glucarate [periplasm] + H+ [periplasm] -> D-Glucarate [cytosol] + H+ [cytosol]. D-glucarate transport via proton symport, reversible (periplasm), encoded by k141_112_27 or k141_138_182 or k141_141_209 or k141_195_112.
- D-Glucuronate [periplasm] + H+ [periplasm] -> D-Glucuronate [cytosol] + H+ [cytosol]. D-glucuronate transport via proton symport, reversible (periplasm), encoded by k141_172_38 or k141_195_82 or (k141_141_20 and k141_141_22).